glycolysis V (Pyrococcus) in an organism or community that the file does not name
Subsystem of Ectocarpus_Saccharina_orthofinder (natJimenez/eukaryo_methods), a genome-scale metabolic model of an organism or community that the file does not name. It holds 6 reactions and 29 genes.

- 2-phospho-D-glycerate <=> H2O + phosphoenolpyruvate in the cytosol. enolase, encoded by (CBN76679.1) or (CBJ32586.1) or (CBN78148.1).
- phosphoenolpyruvate + ADP + H+ => ATP + pyruvate in the cytosol. pyruvate kinase, encoded by (CBJ32589.1) or (CBJ30464.1) or (CBN80295.1).
- 2-phospho-D-glycerate <=> 3-phospho-D-glycerate in the cytosol. phosphoglycerate mutase, encoded by (CBN79496.1) or (CBJ28845.1) or (CBN79553.1 and CBN79554.1) or (CBN78717.1) or (CBN75661.1) or (CBN79401.1 and CBN79400.1) or (CBJ32671.1) or (CBJ28520.1) or (CBJ48614.1) or (CBN78654.1) or (CBN75597.1) or (CBJ33526.1).
- β-D-fructose 1,6-bisphosphate <=> glycerone phosphate + D-glyceraldehyde 3-phosphate in the cytosol. fructose bisphosphate aldolase, encoded by (CBJ33066.1) or (CBJ29230.1) or (CBJ30268.1) or (CBJ48329.1).
- D-glyceraldehyde 3-phosphate <=> glycerone phosphate in the cytosol. triosephosphate isomerase, encoded by (CBJ32973.1) or (CBJ31207.1) or (CBJ30340.1) or (CBJ30902.1).
- D-glucopyranose 6-phosphate <=> β-D-fructofuranose 6-phosphate in the cytosol. phosphoglucose isomerase, encoded by CBJ33821.1.

Genes: CBN76679.1, CBJ32586.1, CBN78148.1, CBN79496.1, CBJ28845.1, CBN79553.1, CBN79554.1, CBN78717.1, CBN75661.1, CBN79401.1, CBN79400.1, CBJ32671.1, CBJ28520.1, CBJ48614.1, CBN78654.1, CBN75597.1, CBJ33526.1, CBJ33066.1, CBJ29230.1, CBJ30268.1, CBJ48329.1, CBJ32589.1, CBJ30464.1, CBN80295.1, CBJ33821.1, CBJ32973.1, CBJ31207.1, CBJ30340.1, CBJ30902.1